Pathway: Bacterial chemotaxis - Campylobacter coli RM4661
KEGG pathway ccy02030
Organism: Campylobacter coli RM4661 (Prokaryotes > Bacteria > Campylobacterota > Campylobacter)
The steps and any description are KEGG's general ones. This genome's genes are matched to them by orthology.
Class: Cellular Processes > Cell motility

Interactions and regulation (reference wiring, genes placed by orthology)
* Key: -> activation, -| inhibition, => induced expression, =| repressed expression, --- binding, -+- dissociation, ..> indirect effect, -/- lost interaction, ... state change.
* YSS_01180 [cheA] -> YSS_06065 [cheY]; YSS_04885 [cheB]; YSS_01185 [cheV] (phosphorylation)
* YSS_04885 [cheB] -> YSS_08375 [mcp] (demethylation, inhibition)
* YSS_08375 [mcp] -> the complex of YSS_01175 [cheW] + YSS_01180 [cheA]
* YSS_06065 [cheY] ..> the complex of YSS_00315 [fliM] + YSS_01365 [fliG]
* the complex of YSS_00315 [fliM] + YSS_01365 [fliG] ..> the complex of YSS_01465 [motA] + YSS_01460 [motB]
* YSS_04880 [cheR] -> YSS_08375 [mcp] (methylation, inhibition)

Genes
* YSS_04880: chemotaxis protein CheR [K00575; EC 2.1.1.80]
* YSS_01365: flagellar motor switch protein FliG [K02410]
* YSS_00315: flagellar motor switch protein FliM [K02416]
* YSS_01465: chemotaxis protein MotA [K02556]
* YSS_01460: chemotaxis protein MotB [K02557]
* YSS_08375: chemotaxis protein [K03406]
* YSS_01180: chemotaxis protein A [K03407; EC 2.7.13.3]
* YSS_01175: purine-binding chemotaxis protein CheW [K03408]
* YSS_04885: chemotaxis protein B [K03412; EC 3.1.1.61, 3.5.1.44]
* YSS_06065: two-component system, chemotaxis family, chemotaxis protein CheY [K03413]
* YSS_01185: two-component system, chemotaxis family, chemotaxis protein CheV [K03415]
